Model Exported from COBRA Toolbox (medeirosfilho1/Integration-paeruginosa): Alternate Carbon Metabolism
Organism: Pseudomonas aeruginosa PAO1
23 reactions and 12 genes.
The model file names no subsystems; reactions are grouped by the subsystem or pathway that their identifiers have in BiGG, VMH, KEGG or MetaCyc, so a group may be only a fragment of its pathway.

reaction | equation | compartment | EC | gene rule | PMID
AGDC: N-acetylglucosamine-6-phosphate deacetylase | N-Acetyl-D-glucosamine 6-phosphate + H2O -> Acetate + D-Glucosamine 6-phosphate | cytoplasm | 3.5.1.25 | PA3758 | -
GNK: Gluconokinase | ATP C10H12N5O13P3 + D Gluconate C6H11O7 -> 6-Phospho-D-gluconate + ADP C10H12N5O10P2 + H+ | cytoplasm | 2.7.1.12 | PA2321 | -
PFK_2: Phosphofructokinase | ATP C10H12N5O13P3 + D-Tagatose 6-phosphate -> ADP C10H12N5O10P2 + H+ + D-Tagatose 1,6-biphosphate | cytoplasm | 2.7.1.11, 2.7.1.144, 2.7.1.56 | fruK | -
RBK: Ribokinase | ATP C10H12N5O13P3 + D-Ribose -> ADP C10H12N5O10P2 + H+ + Alpha-D-Ribose 5-phosphate | cytoplasm | 2.7.1.15 | rbsK | -
TREH: Alpha,alpha-trehalase | H2O + Trehalose -> 2 D-Glucose | cytoplasm | 3.2.1.28 | treA | -
FAO4: Fatty acid oxidation (Butanoyl-CoA ) | Butanoyl-CoA + FAD + H2O + NAD+ -> Acetoacetyl-CoA + FADH2 + H+ + NADH | cytoplasm | - | - | -
A5PISO_f: Arabinose-5-phosphate isomerase | D-Ribulose 5-phosphate -> D-Arabinose 5-phosphate | cytoplasm | 5.3.1.13 | PA4457 | -
A5PISO_b: Arabinose-5-phosphate isomerase | D-Arabinose 5-phosphate -> D-Ribulose 5-phosphate | cytoplasm | 5.3.1.13 | PA4457 | -
ALCD19_f: Alcohol dehydrogenase (glycerol) | D-Glyceraldehyde + H+ + NADH -> Glycerol + NAD+ | cytoplasm | 1.1.1.21, 1.1.1.72 | adhC | -
ALCD19_b: Alcohol dehydrogenase (glycerol) | Glycerol + NAD+ -> D-Glyceraldehyde + H+ + NADH | cytoplasm | 1.1.1.21, 1.1.1.72 | adhC | -
FCLPA_f: L-fuculose 1-phosphate aldolase | L-Fuculose 1-phosphate -> Dihydroxyacetone phosphate + L-Lactaldehyde | cytoplasm | 4.1.2.17 | PA1683 | -
FCLPA_b: L-fuculose 1-phosphate aldolase | Dihydroxyacetone phosphate + L-Lactaldehyde -> L-Fuculose 1-phosphate | cytoplasm | 4.1.2.17 | PA1683 | -
G3PD2_b: Glycerol-3-phosphate dehydrogenase (NADP) | Dihydroxyacetone phosphate + H+ + NADPH -> Glycerol 3-phosphate + NADP+ | cytoplasm | 1.1.1.94 | gpsA | -
G3PD2_f: Glycerol-3-phosphate dehydrogenase (NADP) | Glycerol 3-phosphate + NADP+ -> Dihydroxyacetone phosphate + H+ + NADPH | cytoplasm | 1.1.1.94 | gpsA | -
M1PD_f: Mannitol-1-phosphate 5-dehydrogenase | D-Mannitol 1-phosphate + NAD+ -> D-Fructose 6-phosphate + H+ + NADH | cytoplasm | 1.1.1.17 | mtlD | -
M1PD_b: Mannitol-1-phosphate 5-dehydrogenase | D-Fructose 6-phosphate + H+ + NADH -> D-Mannitol 1-phosphate + NAD+ | cytoplasm | 1.1.1.17 | mtlD | -
PMANM_f: Phosphomannomutase | D-Mannose 1-phosphate -> D-Mannose 6-phosphate | cytoplasm | 5.4.2.8 | algC | -
PMANM_b: Phosphomannomutase | D-Mannose 6-phosphate -> D-Mannose 1-phosphate | cytoplasm | 5.4.2.8 | algC | -
UGLT_f: UDPglucose--hexose-1-phosphate uridylyltransferase | Alpha-D-Galactose 1-phosphate + UDPglucose -> D-Glucose 1-phosphate + UDPgalactose | cytoplasm | 2.7.7.12 | galU | -
UGLT_b: UDPglucose--hexose-1-phosphate uridylyltransferase | D-Glucose 1-phosphate + UDPgalactose -> Alpha-D-Galactose 1-phosphate + UDPglucose | cytoplasm | 2.7.7.12 | galU | -
MME_b: Methylmalonyl-CoA epimerase | (S)-Methylmalonyl-CoA -> (R)-Methylmalonyl-CoA | cytoplasm | 5.1.99.1 | - | -
MME_f: Methylmalonyl-CoA epimerase | (R)-Methylmalonyl-CoA -> (S)-Methylmalonyl-CoA | cytoplasm | 5.1.99.1 | - | -
MMM: Methylmalonyl-CoA mutase | (R)-Methylmalonyl-CoA -> Succinyl-CoA | cytoplasm | - | - | -